Secondary Metabolites: Leucine Biosynthesis (SMP0454677)

Organism: Bacteroides sp. 9_1_42FAA
Category: Metabolite Pathway / Metabolic
Propagated by homology from SMP0000996

Summary
Leucine biosynthesis involves a five-step conversion process starting with a 3-methyl-2-oxovaleric acid interacting with acetyl-CoA and a water molecule through a 2-isopropylmalate synthase resulting in Coenzyme A, hydrogen Ion and 2-isopropylmalic acid. The latter compound reacts with isopropylmalate isomerase which dehydrates the compound resulting in a Isopropylmaleate. This compound reacts with water through a isopropylmalate isomerase resulting in 3-isopropylmalate. This compound interacts with a NAD-driven D-malate / 3-isopropylmalate dehydrogenase results in 2-isopropyl-3-oxosuccinate. This compound interacts spontaneously with hydrogen resulting in the release of carbon dioxide and ketoleucine. Ketoleucine interacts in a reversible reaction with L-glutamic acid through a branched-chain amino-acid aminotransferase resulting in Oxoglutaric acid and L-leucine. 2-isopropylmalate synthase and terminal transaminase TyrB can both be suppressed by leucine. 2-keto-isovalerate and tyrosine can both inhibit the TyrB, which lead to absence of IlvE activity. Without IlvE activity, 2-ketoisocaproate could not convert to leucine since branched-chain amino-acid aminotransferase (IlvE) is the only enzyme to facilitate the reaction.